Model Exported from COBRA Toolbox (emilpaulitz/PCM): MetaCyc:L-arginine biosynthesis II (acetyl cycle)
Organism: an organism or community that the file does not name
19 reactions and 12 genes.

1. CBP synthase (CBPS_h), EC 6.3.5.5
   H2O, water + 2 Adenosine 5-triphosphate + Glutamine + Bicarbonate + 3.20553 prot_G00268 + 1.25706 prot_G00865 => 2 Adenosine 5-diphosphate + Orthophosphate + Glutamate + 2 H+, proton + Carbamoyl phosphate  (chloroplast)
   Genes: ATBay_0_1G36850 and ATBay_0_3G36840
   Rhea 18633, 18634; KEGG R00575; MetaNetX MNXR96485

2. ATP:N-acetyl-L-glutamate 5-phosphotransferase (reversible) (R02649_REV), EC 2.7.2.8
   Adenosine 5-diphosphate + N-Acetyl-L-glutamate 5-phosphate + 0.04492 prot_G00924 => Adenosine 5-triphosphate + H+, proton + N-Acetyl-L-glutamate  (chloroplast)
   Genes: ATBay_0_3G53220
   Rhea 14629, 14630; KEGG R02649; MetaNetX MNXR95256

3. Gln synthetase (GlnS_h), EC 6.3.1.2
   Adenosine 5-triphosphate + Glutamate + Ammonia + 1.55063 prot_G01476 => Adenosine 5-diphosphate + Orthophosphate + Glutamine + H+, proton  (chloroplast)
   Genes: ATBay_0_5G35890
   Rhea 16169, 16170; KEGG R00253; MetaNetX MNXR100024

4. acetyl-CoA:L-glutamate N-acetyltransferase (R00259_EXP_1), EC 2.3.1.1
   [FA0705] CoA 2:0 [Acetyl coenzyme A] + Glutamate + H+, proton + 23.9241 prot_Q84JF4 => N-Acetyl-L-glutamate + Coenzyme A  (chloroplast)
   Genes: At2g22910
   Rhea 24292, 24293; KEGG R00259; MetaNetX MNXR190531

5. acetyl-CoA:L-glutamate N-acetyltransferase (reversible) (R00259_REV_EXP_1), EC 2.3.1.1
   N-Acetyl-L-glutamate + Coenzyme A + 23.9241 prot_Q84JF4 => [FA0705] CoA 2:0 [Acetyl coenzyme A] + Glutamate + H+, proton  (chloroplast)
   Genes: At2g22910
   Rhea 24292, 24293; KEGG R00259; MetaNetX MNXR190531

6. acetyl-CoA:L-glutamate N-acetyltransferase (R00259_EXP_2), EC 2.3.1.1
   [FA0705] CoA 2:0 [Acetyl coenzyme A] + Glutamate + H+, proton + 17.3483 prot_Q9ZUR7 => N-Acetyl-L-glutamate + Coenzyme A  (chloroplast)
   Genes: At2g37500
   Rhea 24292, 24293; KEGG R00259; MetaNetX MNXR190531

7. acetyl-CoA:L-glutamate N-acetyltransferase (reversible) (R00259_REV_EXP_2), EC 2.3.1.1
   N-Acetyl-L-glutamate + Coenzyme A + 17.3483 prot_Q9ZUR7 => [FA0705] CoA 2:0 [Acetyl coenzyme A] + Glutamate + H+, proton  (chloroplast)
   Genes: At2g37500
   Rhea 24292, 24293; KEGG R00259; MetaNetX MNXR190531

8. acetyl-CoA:L-glutamate N-acetyltransferase (R00259_EXP_3), EC 2.3.1.1
   [FA0705] CoA 2:0 [Acetyl coenzyme A] + Glutamate + H+, proton + 24.0011 prot_B5X4Z4 => N-Acetyl-L-glutamate + Coenzyme A  (chloroplast)
   Genes: At4g37670
   Rhea 24292, 24293; KEGG R00259; MetaNetX MNXR190531

9. acetyl-CoA:L-glutamate N-acetyltransferase (reversible) (R00259_REV_EXP_3), EC 2.3.1.1
   N-Acetyl-L-glutamate + Coenzyme A + 24.0011 prot_B5X4Z4 => [FA0705] CoA 2:0 [Acetyl coenzyme A] + Glutamate + H+, proton  (chloroplast)
   Genes: At4g37670
   Rhea 24292, 24293; KEGG R00259; MetaNetX MNXR190531

10. N2-Acetyl-L-ornithine:2-oxoglutarate aminotransferase (reversible) (R02283_REV), EC 2.6.1.11
   Glutamate + N-Acetyl-L-glutamate 5-semialdehyde + 7.27509 prot_G00256 => alpha-Ketoglutarate, 2-Oxoglutarate + H+, proton + N-Acetylornithine  (chloroplast)
   Genes: ATBay_0_1G72900
   Rhea 18049, 18050; KEGG R02283; MetaNetX MNXR95388

11. N2-Acetyl-L-ornithine:2-oxoglutarate aminotransferase (R02283), EC 2.6.1.11
   alpha-Ketoglutarate, 2-Oxoglutarate + H+, proton + N-Acetylornithine + 7.27509 prot_G00256 => Glutamate + N-Acetyl-L-glutamate 5-semialdehyde  (chloroplast)
   Genes: ATBay_0_1G72900
   Rhea 18049, 18050; KEGG R02283; MetaNetX MNXR95388

12. N-acetyl-L-glutamate-5-semialdehyde:NADP+ 5-oxidoreductase (phosphrylating) (R03443), EC 1.2.1.38
   Nicotinamide adenine dinucleotide phosphate + Orthophosphate + H+, proton + N-Acetyl-L-glutamate 5-semialdehyde + 6.94412 prot_G00627 => Nicotinamide adenine dinucleotide phosphate - reduced + N-Acetyl-L-glutamate 5-phosphate  (chloroplast)
   Genes: ATBay_0_2G19910
   Rhea 21588, 21589; KEGG R03443; MetaNetX MNXR95530

13. N-acetyl-L-glutamate-5-semialdehyde:NADP+ 5-oxidoreductase (phosphrylating) (reversible) (R03443_REV), EC 1.2.1.38
   Nicotinamide adenine dinucleotide phosphate - reduced + N-Acetyl-L-glutamate 5-phosphate + 6.94412 prot_G00627 => Nicotinamide adenine dinucleotide phosphate + Orthophosphate + H+, proton + N-Acetyl-L-glutamate 5-semialdehyde  (chloroplast)
   Genes: ATBay_0_2G19910
   Rhea 21588, 21589; KEGG R03443; MetaNetX MNXR95530

14. 2-(Nomega-L-arginino)succinate arginine-lyase (fumarate-forming) (reversible) (R01086_REV), EC 4.3.2.1
   L-Arginine + 2 H+, proton + Fumarate + 0.00456731 prot_G01418 => N-(L-Arginino)succinate  (chloroplast)
   Genes: ATBay_0_5G19140
   Rhea 24020, 24021; KEGG R01086; MetaNetX MNXR138059

15. 2-(Nomega-L-arginino)succinate arginine-lyase (fumarate-forming) (R01086), EC 4.3.2.1
   N-(L-Arginino)succinate + 0.00456731 prot_G01418 => L-Arginine + 2 H+, proton + Fumarate  (chloroplast)
   Genes: ATBay_0_5G19140
   Rhea 24020, 24021; KEGG R01086; MetaNetX MNXR138059

16. ATP:N-acetyl-L-glutamate 5-phosphotransferase (R02649), EC 2.7.2.8
   Adenosine 5-triphosphate + H+, proton + N-Acetyl-L-glutamate + 0.04492 prot_G00924 => Adenosine 5-diphosphate + N-Acetyl-L-glutamate 5-phosphate  (chloroplast)
   Genes: ATBay_0_3G53220
   Rhea 14629, 14630; KEGG R02649; MetaNetX MNXR95256

17. L-Citrulline:L-aspartate ligase (AMP-forming) (R01954), EC 6.3.4.5
   Adenosine 5-triphosphate + Aspartate + L-Citrulline + 0.723588 prot_G01200 => Adenosine 5-monophosphate + Diphosphate, Pyrophosphate + N-(L-Arginino)succinate  (chloroplast)
   Genes: ATBay_0_4G31810
   Rhea 10932, 10933; KEGG R01954; MetaNetX MNXR138060

18. Carbamoyl-phosphate:L-ornithine carbamoyltransferase (R01398), EC 2.1.3.3
   L-Ornithine + Carbamoyl phosphate + 0.0126741 prot_G00362 => Orthophosphate + L-Citrulline  (chloroplast)
   Genes: ATBay_0_1G67920
   Rhea 19513, 19514; KEGG R01398; MetaNetX MNXR102137

19. Carbamoyl-phosphate:L-ornithine carbamoyltransferase (reversible) (R01398_REV), EC 2.1.3.3
   Orthophosphate + L-Citrulline + 0.105617 prot_G00362 => L-Ornithine + Carbamoyl phosphate  (chloroplast)
   Genes: ATBay_0_1G67920
   Rhea 19513, 19514; KEGG R01398; MetaNetX MNXR102137